Porphyrin and chlorophyll metabolism in Lactobacillus iners DSM 13335
Subsystem of 525328.13 (emmamglass/bacterialvaginosis_interactions), a genome-scale metabolic model of Lactobacillus iners DSM 13335. It holds 8 reactions and 8 genes.
The model file names no subsystems; reactions are grouped by the subsystem or pathway that their identifiers have in BiGG, VMH, KEGG or MetaCyc, so a group may be only a fragment of its pathway.
The model names genes by KEGG entries, such as pth:PTH_0951. These are probably homologs, not this organism's own genes.

1. S-Adenosyl-L-Methionine:Cobalt-Precorrin-5B (C1)-Methyltransferase, EC 2.1.1.195
   Cobalt-precorrin 5B + S-Adenosyl-L-methionine ⇌ Cobalt-precorrin 6 + S-Adenosyl-homocysteine + H+  (cytosol)
   Genes: pth:PTH_0951

2. S-Adenosyl-L-methionine:precorrin-3B C17-methyltransferase, EC 2.1.1.131
   Precorrin 3B + S-Adenosyl-L-methionine ⇌ Precorrin 4 + S-Adenosyl-homocysteine + 2 H+  (cytosol)
   Genes: fgo:C4N16_00305

3. precorrin-3B C17-methyltransferase, EC 2.1.1.131
   Cobalt-precorrin 3 + S-Adenosyl-L-methionine ⇌ Cobalt-precorrin 4 + S-Adenosyl-homocysteine + H+  (cytosol)
   Genes: fgo:C4N16_00305

4. CobT, EC 2.4.2.21
   Dimethylbenzimidazole + Nicotinate ribonucleotide ⇌ alpha-Ribazole 5'-phosphate + H+ + Niacin  (cytosol)
   Genes: bpsa:BBU_1201

5. alpha-ribazole 5-phosphate phosphatase, EC 3.1.3.73
   H2O + alpha-Ribazole 5'-phosphate → alpha-Ribazole + Phosphate  (cytosol)
   Genes: vcp:H9L18_08330 or thep:DYI95_010310

6. adenosylcobyric acid synthase (glutamine-hydrolysing), EC 6.3.5.10
   Adenosyl cobyrinate diamide + 4 H2O + 4 ATP + 4 L-Glutamine ⇌ Adenosylcobyric acid + 4 ADP + 4 Phosphate + 4 L-Glutamate + 4 H+  (cytosol)
   Genes: lmf:LMOf2365_1217

7. Anaerobic Cobalt Chelatase, EC 4.99.1.3
   Co2+ + Sirohydrochlorin ⇌ Cobalt-precorrin 2 + 2 H+  (cytosol)
   Genes: kal:KALB_1452

8. FCLT, EC 4.99.1.1
   Protoporphyrin + Fe2+ ⇌ Heme + 2 H+  (cytosol)
   Genes: lgn:ABM34_09240

Genes: pth:PTH_0951, bpsa:BBU_1201, vcp:H9L18_08330, thep:DYI95_010310, fgo:C4N16_00305, lmf:LMOf2365_1217, kal:KALB_1452, lgn:ABM34_09240